Cardiolipin Biosynthesis CL(i-12:0/i-15:0/i-18:0/a-15:0)[rac] (SMP0433856)

Organism: Homo sapiens
Category: Metabolite Pathway / Metabolic

Summary
Cardiolipin (CL) is an important component of the inner mitochondrial membrane where it constitutes about 20% of the total lipid composition. It is essential for the optimal function of numerous enzymes that are involved in mitochondrial energy metabolism (Wikipedia). Cardiolipin biosynthesis occurs mainly in the mitochondria, but there also exists an alternative synthesis route for CDP-diacylglycerol that takes place in the endoplasmic reticulum. This second route may supplement this pathway. All membrane-localized enzymes are coloured dark green in the image. First, dihydroxyacetone phosphate (or glycerone phosphate) from glycolysis is used by the cytosolic enzyme glycerol-3-phosphate dehydrogenase [NAD(+)] to synthesize sn-glycerol 3-phosphate. Second, the mitochondrial outer membrane enzyme glycerol-3-phosphate acyltransferase esterifies an acyl-group to the sn-1 position of sn-glycerol 3-phosphate to form 1-acyl-sn-glycerol 3-phosphate (lysophosphatidic acid or LPA). Third, the enzyme 1-acyl-sn-glycerol-3-phosphate acyltransferase converts LPA into phosphatidic acid (PA or 1,2-diacyl-sn-glycerol 3-phosphate) by esterifying an acyl-group to the sn-2 position of the glycerol backbone. PA is then transferred to the inner mitochondrial membrane to continue cardiolipin synthesis. Fourth, magnesium-dependent phosphatidate cytidylyltransferase catalyzes the conversion of PA into CDP-diacylglycerol. Fifth, CDP-diacylglycerol--glycerol-3-phosphate 3-phosphatidyltransferase synthesizes phosphatidylglycerophosphate (PGP). Sixth, phosphatidylglycerophosphatase and protein-tyrosine phosphatase dephosphorylates PGP to form phosphatidylglycerol (PG). Last, cardiolipin synthase catalyzes the synthesis of cardiolipin by transferring a phosphatidyl group from a second CDP-diacylglycerol to PG. It requires a divalent metal cation cofactor.

Proteins
Glycerol-3-phosphate dehydrogenase [NAD(+)], cytoplasmic (GPD1, P21695); 1-Acyl-sn-glycerol-3-phosphate acyltransferase epsilon (AGPAT5, Q9NUQ2); Phosphatidate cytidylyltransferase 2 (CDS2, O95674); CDP-diacylglycerol--glycerol-3-phosphate 3-phosphatidyltransferase, mitochondrial (PGS1, Q32NB8); Phosphatidylglycerophosphatase and protein-tyrosine phosphatase 1 (PTPMT1, Q8WUK0); Cardiolipin synthase (CRLS1, Q9UJA2); Glycerol-3-phosphate acyltransferase

Genes in the diagram
GPAM

Metabolites
CDP-DG(i-12:0/i-15:0); CDP-DG(i-18:0/a-15:0); Coenzyme A; Cytidine monophosphate; Cytidine triphosphate; Dihydroxyacetone phosphate; Glycerol 3-phosphate; Hydrogen Ion; Isododecanoyl-CoA; Isopentadecanoyl-CoA; LysoPA(i-12:0/0:0); NAD; NADH; PA(i-12:0/i-15:0); PG(16:0/16:0); PGP(i-12:0/i-15:0); Phosphate; Pyrophosphate; Water

Reactions among these elements
1. Dihydroxyacetone phosphate + NADH => Glycerol 3-phosphate + NAD; catalysed by Glycerol-3-phosphate dehydrogenase [NAD(+)], cytoplasmic (GPD1)
2. Isododecanoyl-CoA + Glycerol 3-phosphate => Coenzyme A + LysoPA(i-12:0/0:0); catalysed by Glycerol-3-phosphate acyltransferase (GPAM)
3. LysoPA(i-12:0/0:0) + Isopentadecanoyl-CoA => PA(i-12:0/i-15:0) + Coenzyme A; catalysed by 1-Acyl-sn-glycerol-3-phosphate acyltransferase epsilon (AGPAT5)
4. Cytidine triphosphate + PA(i-12:0/i-15:0) => Pyrophosphate + CDP-DG(i-12:0/i-15:0); catalysed by Phosphatidate cytidylyltransferase 2 (CDS2)
5. CDP-DG(i-12:0/i-15:0) + Glycerol 3-phosphate => PGP(i-12:0/i-15:0) + Cytidine monophosphate; catalysed by CDP-diacylglycerol--glycerol-3-phosphate 3-phosphatidyltransferase, mitochondrial (PGS1)

References
PMID 16678169, PMID 21173190, PMID 22409430, PMID 16460752, PMID 24549054, PMID 7772607, PMID 14702039, PMID 17974005